Cholesterol biosynthesis 1 (Bloch pathway) in Homo sapiens
Subsystem of blankName (saracardoso/Metabolic_Models), a genome-scale metabolic model of Homo sapiens. It holds 27 reactions and 21 genes.

1. MAR01440, EC 1.1.1.34
   2 H+ + HMG-CoA + 2 NADPH => (R)-mevalonate + CoA + 2 NADP+  (cytosol)
   Genes: HMGCR
   Evidence: PMID 10698924, 11108725, 12454262, 3745272, 3883347

2. MAR01445, EC 2.7.1.36
   (R)-mevalonate + ATP => (R)-5-phosphomevalonate + ADP + H+  (cytosol)
   Genes: MVK
   Evidence: PMID 1377680, 14730012, 11108725, 11111075, 12121718, 14730012, 17180682, 7904598

3. MAR01448, EC 2.7.4.2
   (R)-5-diphosphomevalonate + ADP <=> (R)-5-phosphomevalonate + ATP  (cytosol)
   Genes: PMVK
   Evidence: PMID 16519518, 14729858, 10191291, 11108725, 12121718, 14729858, 17180682, 8663599

4. MAR01454, EC 5.3.3.2
   isopentenyl-pPP => dimethylallyl-PP  (cytosol)
   Genes: IDI1 or IDI2
   Evidence: PMID 8806705, 11108725, 12121718, 17180682, 8806705

5. MAR01465, EC 2.5.1.21
   PPi + presqualene-PP <=> 2 farnesyl-PP  (cytosol)
   Genes: FDFT1
   Evidence: PMID 10896663, 11108725, 1527001, 17180682, 7864626, 8509416

6. MAR01467, EC 2.5.1.21
   H+ + NADPH + presqualene-PP => NADP+ + PPi + squalene  (cytosol)
   Genes: FDFT1
   Evidence: PMID 10896663, 10449533, 1527001, 7864626, 8509416

7. MAR01470, EC 1.14.13.132
   H+ + NADPH + O2 + squalene => H2O + NADP+ + squalene 2,3-oxide  (cytosol)
   Genes: SQLE
   Evidence: PMID 10666321, 10484604, 10666321, 11108725, 7946524, 8993542

8. MAR01473, EC 5.4.99.7
   squalene 2,3-oxide => lanosterol  (cytosol)
   Genes: LSS
   Evidence: PMID 8593458, 5918048, 10484604, 11108725, 7639730, 7946524, 8993542

9. MAR01477, EC 1.14.13.70
   H+ + lanosterol + NADPH + O2 => 4,4-dimethyl-14alpha-hydroxymethyl-5alpha-cholesta-8,24-dien-3beta-ol + H2O + NADP+  (cytosol)
   Genes: CYP51A1 Closed in the default model.

10. MAR01478, EC 1.14.13.70
   4,4-dimethyl-14alpha-hydroxymethyl-5alpha-cholesta-8,24-dien-3beta-ol + H+ + NADPH + O2 => 4,4-dimethyl-14alpha-formyl-5alpha-cholesta-8,24-dien-3beta-ol + 2 H2O + NADP+  (cytosol)
   Genes: CYP51A1 Closed in the default model.

11. MAR01479, EC 1.14.13.70
   4,4-dimethyl-14alpha-formyl-5alpha-cholesta-8,24-dien-3beta-ol + NADPH + O2 => 4,4-dimethyl-5alpha-cholesta-8,14,24-trien-3beta-ol + formate + H2O + NADP+  (cytosol)
   Genes: CYP51A1
   Evidence: PMID 11111101 Closed in the default model.

12. MAR01484, EC 1.3.1.70
   4,4-dimethyl-5alpha-cholesta-8,14,24-trien-3beta-ol + H+ + NADPH => 14-demethyllanosterol + NADP+  (cytosol)
   Genes: LBR or TM7SF2
   Evidence: PMID 16784888, 11969204, 7946524

13. MAR01490, EC 1.14.13.72
   14-demethyllanosterol + H+ + NADPH + O2 => 4alpha-hydroxymethyl-4beta-methyl-5alpha-cholesta-8,24-dien-3beta-ol + H2O + NADP+  (cytosol)
   Genes: MSMO1 or FAXDC2

14. MAR01493, EC 1.14.13.72
   4alpha-hydroxymethyl-4beta-methyl-5alpha-cholesta-8,24-dien-3beta-ol + H+ + NADPH + O2 => 4alpha-formyl-4beta-methyl-5alpha-cholesta-8,24-dien-3beta-ol + 2 H2O + NADP+  (cytosol)
   Genes: MSMO1 or FAXDC2

15. MAR01494, EC 1.14.13.72
   4alpha-formyl-4beta-methyl-5alpha-cholesta-8,24-dien-3beta-ol + H+ + NADPH + O2 => 4alpha-carboxy-4beta-methyl-5alpha-cholesta-8,24-dien-3beta-ol + H2O + NADP+  (cytosol)
   Genes: MSMO1 or FAXDC2

16. MAR01495, EC 1.1.1.170
   4alpha-carboxy-4beta-methyl-5alpha-cholesta-8,24-dien-3beta-ol + NADP+ => 3-keto-4-methylzymosterol + CO2 + H+ + NADPH  (cytosol)
   Genes: NSDHL or MAGEA2B or MAGEA2
   Evidence: PMID 10369263, 11969204, 12837764, 14506130, 7946524 Closed in the default model.

17. MAR01500, EC 1.1.1.270
   3-keto-4-methylzymosterol + 3 H+ + NADP+ <=> 4alpha-methylzymosterol + NADPH  (cytosol)
   Genes: HSD17B7
   Evidence: PMID 11969204, 10544267, 12732193, 12829805

18. MAR01502, EC 1.14.13.72
   4alpha-methylzymosterol + H+ + NADPH + O2 => 4alpha-hydroxymethyl-5alpha-cholesta-8,24-dien-3beta-ol + H2O + NADP+  (cytosol)
   Genes: MSMO1 or FAXDC2

19. MAR01503, EC 1.14.13.72
   4alpha-hydroxymethyl-5alpha-cholesta-8,24-dien-3beta-ol + H+ + NADPH + O2 => 4alpha-formyl-5alpha-cholesta-8,24-dien-3beta-ol + 2 H2O + NADP+  (cytosol)
   Genes: MSMO1 or FAXDC2

20. MAR01504, EC 1.14.13.72
   4alpha-formyl-5alpha-cholesta-8,24-dien-3beta-ol + H+ + NADPH + O2 => 4alpha-carboxy-5alpha-cholesta-8,24-dien-3beta-ol + H2O + NADP+  (cytosol)
   Genes: MSMO1 or FAXDC2

21. MAR01505, EC 1.1.1.170
   4alpha-carboxy-5alpha-cholesta-8,24-dien-3beta-ol + NADP+ => 5alpha-cholesta-8,24-dien-3-one + CO2 + H+ + NADPH  (cytosol)
   Genes: NSDHL
   Evidence: PMID 14506130

22. MAR01509, EC 1.1.1.270
   5alpha-cholesta-8,24-dien-3-one + H+ + NADPH => NADP+ + zymosterol  (cytosol)
   Genes: HSD17B7
   Evidence: PMID 11969204

23. MAR01512, EC 5.3.3.5
   zymosterol => 5alpha-cholesta-7,24-dien-3beta-ol  (cytosol)
   Genes: EBP
   Evidence: PMID 10391218, 10391219, 12133002, 2422166, 7946524

24. MAR01516, EC 1.14.21.6
   5alpha-cholesta-7,24-dien-3beta-ol + H+ + NADPH + O2 => 7-dehydrodesmosterol + 2 H2O + NADP+  (cytosol)
   Genes: SC5D
   Evidence: PMID 12189593, 12812989, 11969204

25. MAR01519, EC 1.3.1.21
   7-dehydrodesmosterol + H+ + NADPH => desmosterol + NADP+  (cytosol)
   Genes: DHCR7
   Evidence: PMID 9465114, 15670717, 9465114, 11111101

26. MAR01526, EC 1.3.1.72
   desmosterol + H+ + NADPH => cholesterol + NADP+  (cytosol)
   Genes: DHCR24
   Evidence: PMID 11519011, 15670717, 7946524, 9465114

27. MAR01496, EC 1.1.1.170
   4alpha-carboxy-4beta-methyl-5alpha-cholesta-8,24-dien-3beta-ol + NAD+ => 3-keto-4-methylzymosterol + CO2 + H+ + NADH  (cytosol)
   Genes: NSDHL
   Evidence: PMID 14506130, 10369263, 11969204, 12837764, 14506130, 7946524

Genes: HMGCR, MVK, PMVK, IDI1, IDI2, FDFT1, SQLE, LSS, CYP51A1, LBR, TM7SF2, MSMO1, FAXDC2, NSDHL, MAGEA2B, MAGEA2, HSD17B7, EBP, SC5D, DHCR7, DHCR24